One subsystem of AGORA2 Staphylococcus aureus subsp aureus 333, a genome-scale metabolic model of Staphylococcus aureus subsp aureus 333, version 2.01: 3 reactions and 2 genes.

- 6,7-dihydrobiopterin + H+ + NADH => NAD+ + 5,6,7,8-tetrahydrobiopterin in the cytosol. 6, 7-Dihydropteridine Reductase (EC 1.5.1.34), encoded by B704_RS0100945.
- GTP + H2O => 7,8-dihydroneopterin 3-triphosphate(4-) + Formate + H+ in the cytosol. GTP Cyclohydrolase I (EC 3.5.4.16), encoded by 1221452.3.1494_2.peg.
- 6,7-dihydrobiopterin + H+ + NADPH => NADP+ + 5,6,7,8-tetrahydrobiopterin in the cytosol. NADPH:6, 7-Dihydropteridine Oxidoreductase Ec:1.5.1.34, encoded by B704_RS0100945.

Genes: B704_RS0100945, 1221452.3.1494_2.peg

Subsystem: Tetrahydrobiopterin metabolism